ARA (lmarmiesse/TIMViz): flavonoid biosynthesis (in equisetum)
Organism: Arabidopsis thaliana
10 reactions and 38 genes.

1. Naringenin 3-dioxygenase, EC 1.14.11.9
   oxygen + 2-oxoglutarate + (S)-naringenin => succinate + (+)-dihydrokaempferol + CO2  (cytosol)
   Genes: GQT-600 or GQT-1422 or GQT-2286 or GQT-2288 or GQT-2535 or GQT-2602 or DMR6 or AT2G36690 or AT3G11180 or AT5G12270 or JRG21 or FLS6 or AT4G10490 or KUOX1 or FLS4 or AT2G44800 or AT3G60290 or DIN11 or AT3G19000 or AT4G10500 or FLS5 or FLS2 or F3H or FLS1 or GQT-600 or GQT-1422 or GQT-2286 or GQT-2288 or GQT-2535 or GQT-2602 or DMR6 or AT2G36690 or AT3G11180 or AT5G12270 or JRG21 or FLS6 or AT4G10490 or KUOX1 or FLS4 or AT2G44800 or AT3G60290 or DIN11 or AT3G19000 or AT4G10500 or FLS5 or FLS2 or F3H or FLS1

2. RXN1F-93, EC 1.14.11.23
   oxygen + 2-oxoglutarate + (+)-dihydrokaempferol => H2O + succinate + kaempferol + CO2  (cytosol)
   Genes: AT4G16330 or FLS5 or FLS4 or FLS6 or AT3G49630 or GQT-2799 or GQT-2602 or GQT-2535 or FLS2 or FLS3 or FLS1 or AT4G16330 or FLS5 or FLS4 or FLS6 or AT3G49630 or GQT-2799 or GQT-2602 or GQT-2535 or FLS2 or FLS3 or FLS1

3. eriodictyol 5'-hydroxylase
   H+ + oxygen + NADPH + eriodictyol => H2O + (2S)-dihydrotricetin + NADP+  (cytosol)
   Genes: GQT-2991 or GQT-3141 or GQT-3561 or TT7 or GQT-2991 or GQT-3141 or GQT-3561 or TT7

4. naringenin 3'-hydroxylase
   H+ + NADPH + oxygen + 4',5,7-trihydroxyflavan-4-one => H2O + eriodictyol + NADP+  (cytosol)
   Genes: GQT-2991 or GQT-3141 or GQT-3561 or TT7 or GQT-2991 or GQT-3141 or GQT-3561 or TT7

5. RXN-7687, EC 1.14.11.22
   oxygen + 2-oxoglutarate + eriodictyol => H2O + succinate + luteolin + CO2  (cytosol)

6. RXN-7775, EC 1.14.11.9
   oxygen + 2-oxoglutarate + eriodictyol => (+)-taxifolin + succinate + CO2  (cytosol)
   Genes: GQT-600 or GQT-1422 or GQT-2286 or GQT-2288 or GQT-2535 or GQT-2602 or DMR6 or AT2G36690 or AT3G11180 or AT5G12270 or JRG21 or FLS6 or AT4G10490 or KUOX1 or FLS4 or AT2G44800 or AT3G60290 or DIN11 or AT3G19000 or AT4G10500 or FLS5 or FLS2 or F3H or FLS1 or GQT-600 or GQT-1422 or GQT-2286 or GQT-2288 or GQT-2535 or GQT-2602 or DMR6 or AT2G36690 or AT3G11180 or AT5G12270 or JRG21 or FLS6 or AT4G10490 or KUOX1 or FLS4 or AT2G44800 or AT3G60290 or DIN11 or AT3G19000 or AT4G10500 or FLS5 or FLS2 or F3H or FLS1

7. RXN-527, EC 1.14.11.23
   (+)-taxifolin + oxygen + 2-oxoglutarate => H2O + succinate + quercetin + CO2  (cytosol)
   Genes: GQT-2535 or GQT-2602 or GQT-2799 or AT3G49630 or FLS6 or FLS4 or FLS5 or AT4G16330 or FLS3 or FLS2 or FLS1 or GQT-2535 or GQT-2602 or GQT-2799 or AT3G49630 or FLS6 or FLS4 or FLS5 or AT4G16330 or FLS3 or FLS2 or FLS1 or GQT-2535 or GQT-2602 or GQT-2799 or AT3G49630 or FLS6 or FLS4 or FLS5 or AT4G16330 or FLS3 or FLS2 or FLS1

8. RXN-7686, EC 1.14.11.22
   oxygen + 2-oxoglutarate + 4',5,7-trihydroxyflavan-4-one => succinate + H2O + apigenin + CO2  (cytosol)

9. NARINGENIN-CHALCONE-SYNTHASE-RXN, EC 2.3.1.74
   3 H+ + 3 malonyl-CoA + 4-coumaroyl-CoA => 4 CoA + 2',4,4',6'-tetrahydroxychalcone + 3 CO2  (cytosol)
   Genes: TT4 or TT4

10. Naringenin chalcone isomerase, EC 5.5.1.6
   2',4,4',6'-tetrahydroxychalcone => H+ + 4',5,7-trihydroxyflavan-4-one  (cytosol)
   Genes: TT5 or AT5G66220 or GQT-2359 or GQT-2576 or CHIL or TT5 or AT5G66220 or GQT-2359 or GQT-2576 or CHIL

Genes: GQT-2991, GQT-3141, GQT-3561, TT7, AT4G16330, FLS5, FLS4, FLS6, AT3G49630, GQT-2799, GQT-2602, GQT-2535, FLS2, FLS3, FLS1, TT4, GQT-600, GQT-1422, GQT-2286, GQT-2288, DMR6, AT2G36690, AT3G11180, AT5G12270, JRG21, AT4G10490, KUOX1, AT2G44800, AT3G60290, DIN11, AT3G19000, AT4G10500, F3H, TT5, AT5G66220, GQT-2359, GQT-2576, CHIL